Vitamin B12 metabolism in Staphylococcus aureus 3957
Subsystem of AGORA2 Staphylococcus aureus 3957, a genome-scale metabolic model of Staphylococcus aureus 3957, version 2.01. It holds 11 reactions and 3 genes.

- ATP + Cobinamide + H+ <-> Adenosyl cobinamide + triphosphate(5-) in the cytosol. Cobinamide adenyltransferase (EC 2.5.1.17), no gene assigned. MetaNetX MNXR81868.
- Adenosyl cobinamide + ATP -> Adenosyl cobinamide phosphate + ADP + H+ in the cytosol. Adenosyl cobinamide kinase (EC 2.7.1.156), no gene assigned. MetaNetX MNXR81559.
- Adenosyl cobinamide phosphate + GTP + H+ -> Adenosine-GDP-cobinamide + Diphosphate in the cytosol. Adenosyl cobinamide phosphate guanyltransferase (EC 2.7.1.156), no gene assigned. MetaNetX MNXR356.
- Adenosine-GDP-cobinamide + N1-(alpha-D-ribosyl)-5,6-dimethylbenzimidazole -> Adenosylcobalamin + GMP + H+ in the cytosol. Adenosylcobalamin 5-phosphate synthase (EC 3.1.3.73), no gene assigned. MetaNetX MNXR81563.
- ATP + Cob(I)alamin + H+ <-> Adenosylcobalamin + triphosphate(5-) in the cytosol. cob(I)alamin adenosyltransferase (EC 2.5.1.17), no gene assigned. MetaNetX MNXR81874.
- 2 S-Adenosyl-L-methionine + Coproporphyrinogen III -> 2 CO2 + 2 5-Deoxyadenosine + 2 L-methionine + Protoporphyrinogen IX in the cytosol. Oxygen Independent coproporphyrinogen-III oxidase (EC 1.3.99.22), no gene assigned. MetaNetX MNXR1273.
- N1-(5-Phospho-alpha-D-ribosyl)-5,6-dimethylbenzimidazole + H2O -> phosphate + N1-(alpha-D-ribosyl)-5,6-dimethylbenzimidazole in the cytosol. alpha-ribazole 5-phosphate phosphatase (EC 3.1.3.-), no gene assigned. MetaNetX MNXR4671.
- S-Adenosyl-L-methionine + Uroporphyrinogen III <-> S-Adenosyl-L-homocysteine + H+ + Precorrin 1 in the cytosol. S adenosyl L methionine uroporphyrinogen III C methyltransferase, encoded by G348_RS0104915. MetaNetX MNXR5475.
- S-Adenosyl-L-methionine + Precorrin 1 <-> S-Adenosyl-L-homocysteine + dihydrosirohydrochlorin in the cytosol. S adenosyl L methionine precorrin 1 C methyltransferase, encoded by G348_RS0104915. MetaNetX MNXR6043.
- dihydrosirohydrochlorin + NAD+ -> H+ + NADH + sirohydrochlorin in the cytosol. sirohydrochlorin dehydrogenase (NAD) (EC 1.3.1.76, 2.1.1.107), encoded by 1278071.4.1035_1.peg or 1278071.4.889_2.peg. MetaNetX MNXR69898.
- Fe2+ + sirohydrochlorin -> 3 H+ + Siroheme in the cytosol. sirohydrochlorin ferrochelatase (EC 2.1.1.107, 1.3.1.76, 4.99.1.4), no gene assigned. MetaNetX MNXR69900.

Genes: G348_RS0104915, 1278071.4.1035_1.peg, 1278071.4.889_2.peg